Fatty acid biosynthesis in Hungatella hathewayi
Subsystem of 154046.0 (lanl/friendlyNets), a genome-scale metabolic model of Hungatella hathewayi. It holds 23 reactions and 10 genes.
The model file names no subsystems; reactions are grouped by the subsystem or pathway that their identifiers have in BiGG, VMH, KEGG or MetaCyc, so a group may be only a fragment of its pathway.

- (R)-3-Hydroxyoctanoyl-[acyl-carrier protein] <=> (2E)-Octenoyl-[acp] + H2O in the cytosol. (3R)-3-Hydroxybutanoyl-[acyl-carrier-protein] hydro-lyase (EC 2.3.1.85, 2.3.1.86, 4.2.1.58), encoded by fabZ.
- (R)-3-Hydroxybutanoyl-[acyl-carrier protein] <=> But-2-enoyl-[acyl-carrier protein] + H2O in the cytosol. (3R)-3-Hydroxybutanoyl-[acyl-carrier-protein] hydro-lyase (EC 4.2.1.58), encoded by fabZ.
- HMA <=> (2E)-Tetradecenoyl-[acp] + H2O in the cytosol. (3R)-3-Hydroxypalmitoyl-[acyl-carrier-protein] hydro-lyase (EC 2.3.1.85, 2.3.1.86, 4.2.1.59), encoded by fabZ.
- R-3-hydroxypalmitoyl-acyl-carrierprotein- + NADP <=> 3-oxohexadecanoyl-acp + NADPH in the cytosol. (3R)-3-Hydroxypalmitoyl-[acyl-carrier-protein]:NADP+ oxidoreductase (EC 1.1.1.100, 2.3.1.85, 2.3.1.86), encoded by fabG or fabG.
- D-3-Hydroxydodecanoyl-[acp] + NADP <=> NADPH + 3-oxododecanoyl-acp in the cytosol. (3R)-3-Hydroxydodecanoyl-[acyl-carrier-protein]:NADP+ oxidoreductase (EC 1.1.1.100, 2.3.1.85, 2.3.1.86), encoded by fabG or fabG.
- (R)-3-Hydroxydecanoyl-[acyl-carrier protein] + NADP <=> 3-oxodecanoyl-acp + NADPH + H+ in the cytosol. (3R)-3-Hydroxydecanoyl-[acyl-carrier-protein]:NADP+ oxidoreductase (EC 1.1.1.100, 2.3.1.85, 2.3.1.86), encoded by fabG or fabG.
- D-3-Hydroxyhexanoyl-[acp] + NADP <=> NADPH + 3-Oxohexanoyl-[acp] in the cytosol. (3R)-3-Hydroxyhexanoyl-[acyl-carrier-protein]:NADP+ oxidoreductase (EC 1.1.1.100, 2.3.1.85, 2.3.1.86), encoded by fabG or fabG.
- D-3-Hydroxyhexanoyl-[acp] <=> (2E)-Hexenoyl-[acp] + H2O in the cytosol. (3R)-3-Hydroxybutanoyl-[acyl-carrier-protein] hydro-lyase (EC 2.3.1.85, 2.3.1.86, 4.2.1.58), encoded by fabZ.
- NADP + (R)-3-Hydroxybutanoyl-[acyl-carrier protein] <=> NADPH + Acetoacetyl-ACP in the cytosol. (3R)-3-Hydroxybutanoyl-[acyl-carrier protein]:NADP+ oxidoreductase (EC 1.1.1.100, 2.3.1.85, 2.3.1.86), encoded by fabG or fabG.
- NADP + HMA <=> NADPH + 3-oxotetradecanoyl-acp in the cytosol. (3R)-3-Hydroxytetradecanoyl-[acyl-carrier-protein]:NADP+ oxidoreductase (EC 1.1.1.100, 2.3.1.85, 2.3.1.86), encoded by fabG or fabG.
- D-3-Hydroxydodecanoyl-[acp] <=> (2E)-Dodecenoyl-[acp] + H2O in the cytosol. (3R)-3-Hydroxybutanoyl-[acyl-carrier-protein] hydro-lyase (EC 2.3.1.85, 2.3.1.86, 4.2.1.58), encoded by fabZ.
- ATP + Acetyl-CoA + H2CO3 => ADP + Phosphate + H+ + Malonyl-CoA in the cytosol. Acetyl-CoA:carbon-dioxide ligase (ADP-forming) (EC 6.4.1.2), encoded by NQ487_RS20625 or WP_259953928.1 or NQ487_RS20625 or WP_259953928.1 or NQ487_RS00270 or NQ487_RS20615.
- H+ + Malonyl-CoA + ACP <=> CoA + Malonyl-acyl-carrierprotein- in the cytosol. Malonyl-CoA:[acyl-carrier-protein] S-malonyltransferase (EC 2.3.1.39, 2.3.1.85, 2.3.1.86), encoded by acpP or acpP or fabD.
- Butyryl-ACP + Malonyl-acyl-carrierprotein- => 3-Oxohexanoyl-[acp] + CO2 + ACP in the cytosol. butyryl-[acyl-carrier protein]:malonyl-[acyl-carrier-protein] C-acyltransferase (decarboxylating) (EC 2.3.1.179, 2.3.1.180, 2.3.1.41), encoded by fabF.
- Acetyl-CoA + ACP <=> CoA + Acetyl-ACP in the cytosol. acetyl-CoA:[acyl-carrier-protein] S-acetyltransferase (EC 2.3.1.179, 2.3.1.180, 2.3.1.38), encoded by acpP or acpP.
- Acetyl-ACP + Malonyl-acyl-carrierprotein- => CO2 + Acetoacetyl-ACP + ACP in the cytosol. Acyl-[acyl-carrier-protein]:malonyl-[acyl-carrier-protein] C-acyltransferase (decarboxylating) (EC 2.3.1.179, 2.3.1.180, 2.3.1.41), encoded by fabF.
- Hexanoyl-ACP + H+ + Malonyl-acyl-carrierprotein- => 3-oxooctanoyl-acp + CO2 + ACP in the cytosol. hexanoyl-[acyl-carrier protein]:malonyl-[acyl-carrier-protein] C-acyltransferase (decarboxylating) (EC 2.3.1.179, 2.3.1.180, 2.3.1.41), encoded by fabF.
- NADP + (R)-3-Hydroxyoctanoyl-[acyl-carrier protein] <=> NADPH + H+ + 3-oxooctanoyl-acp in the cytosol. (3R)-3-Hydroxyoctanoyl-[acyl-carrier-protein]:NADP+ oxidoreductase (EC 1.1.1.100, 2.3.1.85, 2.3.1.86), encoded by fabG or fabG.
- Acetyl-CoA + Malonyl-acyl-carrierprotein- => Acetoacetyl-ACP + CoA + CO2 in the cytosol. FabH (EC 2.3.1.180), encoded by NQ487_RS00225.
- Decanoyl-ACP + Malonyl-acyl-carrierprotein- => 3-oxododecanoyl-acp + CO2 + ACP in the cytosol. Decanoyl-[acyl-carrier protein]:malonyl-[acyl-carrier-protein] C-acyltransferase (decarboxylating) (EC 2.3.1.179, 2.3.1.180, 2.3.1.41), encoded by fabF.
- Dodecanoyl-ACP + Malonyl-acyl-carrierprotein- => 3-oxotetradecanoyl-acp + CO2 + ACP in the cytosol. dodecanoyl-[acyl-carrier-protein]:malonyl-[acyl-carrier-protein] C-acyltransferase (decarboxylating) (EC 2.3.1.179, 2.3.1.180, 2.3.1.41), encoded by fabF.
- Myristoyl-ACP + Malonyl-acyl-carrierprotein- => CO2 + 3-oxohexadecanoyl-acp + ACP in the cytosol. Tetradecanoyl-[acyl-carrier protein]:malonyl-[acyl-carrier-protein] C-acyltransferase (decarboxylating) (EC 2.3.1.179, 2.3.1.180, 2.3.1.41), encoded by fabF.
- Octanoyl-ACP + Malonyl-acyl-carrierprotein- => CO2 + 3-oxodecanoyl-acp + ACP in the cytosol. Octanoyl-[acyl-carrier protein]:malonyl-[acyl-carrier-protein] C-acyltransferase (decarboxylating) (EC 2.3.1.179, 2.3.1.180, 2.3.1.41), encoded by fabF.

Genes: fabZ, fabF, NQ487_RS00225, fabG, acpP, fabD, NQ487_RS20625, WP_259953928.1, NQ487_RS00270, NQ487_RS20615